Pathway: Metabolic pathways - Prunus persica (peach) (part 6 of 13)
KEGG pathway pper01100
Organism: Prunus persica (peach) (Eukaryotes > Plants > Eudicots > Rose family)
Genes are placed on KEGG's reference pathway by orthology. The organism may not use every step.

Assimilatory sulfate reduction, plants, sulfate => H2S (module M00987, complete in this genome)
Step 2: Adenylyl sulfate <=> Sulfite. AMP + Sulfite + Glutathione disulfide <=> Adenylyl sulfate + 2 Glutathione (R05717, EC 1.8.4.9). Catalysed by adenylyl-sulfate reductase (glutathione): 18778340, 18779258.
Step 3: Sulfite <=> Hydrogen sulfide. Hydrogen sulfide + 6 Oxidized ferredoxin + 3 H2O <=> Sulfite + 6 Reduced ferredoxin + 6 H+ (R00859, EC 1.8.7.1). Catalysed by sulfite reductase (ferredoxin): 18780066.

Cysteine biosynthesis, serine => cysteine (module M00021, complete in this genome)
Step 1: L-Serine <=> O-Acetyl-L-serine. L-Serine + Acetyl-CoA <=> O-Acetyl-L-serine + CoA (R00586, EC 2.3.1.30). Catalysed by serine O-acetyltransferase: 18770200, 18771390, 18779098, 18779168.
Step 2: O-Acetyl-L-serine + Hydrogen sulfide <=> L-Cysteine. O-Acetyl-L-serine + Hydrogen sulfide <=> L-Cysteine + Acetate (R00897, EC 2.5.1.47). Catalysed by cysteine synthase: 18772639, 18774068, 18779047, 18791698, 18793879; L-3-cyanoalanine synthase/ cysteine synthase: 18786519.

Polyamine biosynthesis, arginine => ornithine => putrescine (module M00134, complete in this genome)
Step 1: L-Arginine <=> L-Ornithine. L-Arginine + H2O <=> L-Ornithine + Urea (R00551, EC 3.5.3.1). Catalysed by arginase: 18787435.
Step 2: L-Ornithine <=> Putrescine. L-Ornithine <=> Putrescine + CO2 (R00670, EC 4.1.1.17). Catalysed by ornithine decarboxylase: 18766316.

Glutathione biosynthesis, glutamate => glutathione (module M00118, complete in this genome)
Step 1: L-Glutamate <=> gamma-L-Glutamyl-L-cysteine. ATP + L-Glutamate + L-Cysteine <=> ADP + Orthophosphate + gamma-L-Glutamyl-L-cysteine (R00894, EC 6.3.2.2). Catalysed by glutamate---cysteine ligase: 18777525, 18777994.
Step 2: gamma-L-Glutamyl-L-cysteine <=> Glutathione. ATP + gamma-L-Glutamyl-L-cysteine + Glycine <=> ADP + Orthophosphate + Glutathione (R00497, EC 6.3.2.3). Catalysed by glutathione synthase: 18772608.

Sphingosine degradation (module M00100, complete in this genome)
Step 1: Sphingosine <=> Sphingosine 1-phosphate. Sphingosine + ATP <=> Sphingosine 1-phosphate + ADP (R01926, EC 2.7.1.91). Catalysed by sphingosine kinase: 18779554.
Step 2: Sphingosine 1-phosphate <=> Ethanolamine phosphate. Sphingosine 1-phosphate <=> Ethanolamine phosphate + Hexadecenal (R06516, EC 4.1.2.27). Catalysed by sphinganine-1-phosphate aldolase: 18789541.

Plastoquinone biosynthesis, homogentisate + solanesyl-PP => plastoquinol (module M00933, complete in this genome)
Step 1: Homogentisate + all-trans-Nonaprenyl diphosphate <=> 2-Methyl-6-solanyl-1,4-benzoquinol. Homogentisate + all-trans-Nonaprenyl diphosphate <=> 2-Methyl-6-solanyl-1,4-benzoquinol + Diphosphate + CO2 (R08782, EC 2.5.1.117). Catalysed by homogentisate solanesyltransferase: 18771788.
Step 2: 2-Methyl-6-solanyl-1,4-benzoquinol <=> Plastoquinol-9. S-Adenosyl-L-methionine + 2-Methyl-6-solanyl-1,4-benzoquinol <=> S-Adenosyl-L-homocysteine + Plastoquinol-9 (R10709, EC 2.1.1.295). Catalysed by MPBQ/MSBQ methyltransferase: 18767488, 18790101.

UDP-L-Ara biosynthesis, L-Ala => UDP-L-Ala (module M00998, complete in this genome)
Step 1: L-Arabinose <=> beta-L-Arabinose 1-phosphate. ATP + L-Arabinose <=> ADP + beta-L-Arabinose 1-phosphate (R01754, EC 2.7.1.46). Catalysed by L-arabinokinase: 18791429.
Step 2: beta-L-Arabinose 1-phosphate <=> UDP-L-arabinose. UTP + beta-L-Arabinose 1-phosphate <=> Diphosphate + UDP-L-arabinose (R03077, EC 2.7.7.64). Catalysed by UDP-sugar pyrophosphorylase: 18790905.

GDP-L-Fuc biosynthesis, GDP-Man => GDP-L-Fuc (module M01016, complete in this genome)
Step 1: GDP-mannose <=> GDP-4-dehydro-6-deoxy-D-mannose. GDP-mannose <=> GDP-4-dehydro-6-deoxy-D-mannose + H2O (R00888, EC 4.2.1.47). Catalysed by GDPmannose 4,6-dehydratase: 18769620.
Step 2: GDP-4-dehydro-6-deoxy-D-mannose <=> GDP-L-fucose. GDP-L-fucose + NADP+ <=> GDP-4-dehydro-6-deoxy-D-mannose + NADPH + H+ (R05692, EC 1.1.1.271). Catalysed by GDP-L-fucose synthase: 18792018.

GDP-L-Fuc biosynthesis, L-Fuc => GDP-L-Fuc (module M01001, complete in this genome)
Step 1: L-Fucose <=> L-Fucose 1-phosphate. ATP + L-Fucose <=> ADP + L-Fucose 1-phosphate (R03161, EC 2.7.1.52). Catalysed by fucokinase / fucose-1-phosphate guanylyltransferase: 18785393.
Step 2: L-Fucose 1-phosphate <=> GDP-L-fucose. GTP + L-Fucose 1-phosphate <=> Diphosphate + GDP-L-fucose (R01951, EC 2.7.7.30). Catalysed by fucokinase / fucose-1-phosphate guanylyltransferase: 18785393.

Citrate cycle (TCA cycle, Krebs cycle) (module M00009, partly present)
Step 1: Acetyl-CoA + Oxaloacetate <=> Citrate. Reaction R00351 (18782404, 18787309), as in step 1 of module M00010.
Step 2: Citrate <=> Isocitrate. Reaction R01325 (18770920, 18781917), as in step 2 of module M00010. Then: Reaction R01900 (18770920, 18781917), as in step 2 of module M00010. Alternatively: Reaction R01324 (18770920, 18781917), as in step 2 of module M00010.
Step 3: Isocitrate <=> 2-Oxoglutarate. Reaction R01899 (18779564, 18781889, 18782217), as in step 3 of module M00010. Then: Reaction R00268 (18779564, 18781889, 18782217), as in step 3 of module M00010. Alternatively: Reaction R00267 (18779564, 18781889, 18782217), as in step 3 of module M00010. Alternatively: Reaction R00709 (18767236, 18769077, 18773383), as in step 3 of module M00010.
Step 4: 2-Oxoglutarate + Enzyme N6-(lipoyl)lysine => [Dihydrolipoyllysine-residue succinyltransferase] S-succinyldihydrolipoyllysine. 2-Oxoglutarate + Thiamin diphosphate <=> 3-Carboxy-1-hydroxypropyl-ThPP + CO2 (R00621, EC 1.2.4.2). Catalysed by 2-oxoglutarate dehydrogenase E1 component: 18784973, 18786835. Then: 3-Carboxy-1-hydroxypropyl-ThPP + Enzyme N6-(lipoyl)lysine <=> [Dihydrolipoyllysine-residue succinyltransferase] S-succinyldihydrolipoyllysine + Thiamin diphosphate (R03316, EC 1.2.4.2). Catalysed by 2-oxoglutarate dehydrogenase E1 component: 18784973, 18786835. Alternatively: 2-Oxoglutarate + Enzyme N6-(lipoyl)lysine <=> [Dihydrolipoyllysine-residue succinyltransferase] S-succinyldihydrolipoyllysine + CO2 (R01700, EC 1.2.4.2). Catalysed by 2-oxoglutarate dehydrogenase E1 component: 18784973, 18786835.
Step 5: [Dihydrolipoyllysine-residue succinyltransferase] S-succinyldihydrolipoyllysine => Succinyl-CoA + Enzyme N6-(dihydrolipoyl)lysine. Succinyl-CoA + Enzyme N6-(dihydrolipoyl)lysine <=> CoA + [Dihydrolipoyllysine-residue succinyltransferase] S-succinyldihydrolipoyllysine (R02570, EC 2.3.1.61). Catalysed by 2-oxoglutarate dehydrogenase E2 component (dihydrolipoamide succinyltransferase): 18780785, 18782593.
Step 6: Enzyme N6-(dihydrolipoyl)lysine <=> Enzyme N6-(lipoyl)lysine. Reaction R07618 (18789271, 18793393), as in step 4 of module M00036.
Step 7: Succinyl-CoA <=> Succinate. GTP + Succinate + CoA <=> GDP + Orthophosphate + Succinyl-CoA (R00432, EC 6.2.1.4). Catalysed by succinyl-CoA synthetase alpha subunit: 18777180; succinyl-CoA synthetase beta subunit: 18767888. Alternatively: ITP + Succinate + CoA <=> IDP + Orthophosphate + Succinyl-CoA (R00727, EC 6.2.1.4). Catalysed by succinyl-CoA synthetase alpha subunit: 18777180; succinyl-CoA synthetase beta subunit: 18767888.
Step 8: Succinate <=> Fumarate. Quinone + Succinate <=> Hydroquinone + Fumarate (R02164, EC 1.3.5.1). Catalysed by succinate dehydrogenase (ubiquinone) flavoprotein subunit: 18769030; succinate dehydrogenase (ubiquinone) iron-sulfur subunit: 18772657, 18773504, 18783993.
Step 9: Fumarate <=> (S)-Malate. (S)-Malate <=> Fumarate + H2O (R01082, EC 4.2.1.2). Catalysed by fumarate hydratase, class II: 18768919.
Step 10: (S)-Malate <=> Oxaloacetate. Reaction R00342 (18779761, 18788358, 18768488, 18773149, 18777783, 18780643, 18780671), as in step 6 of module M00012.

Cholesterol biosynthesis, FPP => cholesterol (module M00101, partly present)
Step 1: trans,trans-Farnesyl diphosphate <=> Presqualene diphosphate. 2 trans,trans-Farnesyl diphosphate <=> Diphosphate + Presqualene diphosphate (R00702, EC 2.5.1.21). Catalysed by farnesyl-diphosphate farnesyltransferase: 18766621.
Step 2: Presqualene diphosphate <=> Squalene. Presqualene diphosphate + NADPH + H+ <=> Diphosphate + Squalene + NADP+ (R02872, EC 2.5.1.21). Catalysed by farnesyl-diphosphate farnesyltransferase: 18766621.
Step 3: Squalene <=> (S)-2,3-Epoxysqualene. Squalene + Oxygen + [Reduced NADPH---hemoprotein reductase] <=> (S)-2,3-Epoxysqualene + [Oxidized NADPH---hemoprotein reductase] + H2O (R02874, EC 1.14.14.17). Catalysed by squalene monooxygenase: 18766762, 18767485, 18768153, 18775060, 18793889.
Step 4: (S)-2,3-Epoxysqualene <=> Lanosterol. Reaction R03199. No gene is listed for this step.
Step 5: Lanosterol <=> 4,4-Dimethyl-5alpha-cholesta-8,14,24-trien-3beta-ol. Lanosterol + 3 [Reduced NADPH---hemoprotein reductase] + 3 Oxygen <=> 4,4-Dimethyl-5alpha-cholesta-8,14,24-trien-3beta-ol + Formate + 3 [Oxidized NADPH---hemoprotein reductase] + 4 H2O (R05640, EC 1.14.14.154). Catalysed by sterol 14alpha-demethylase: 18790148.
Step 6: 4,4-Dimethyl-5alpha-cholesta-8,14,24-trien-3beta-ol <=> 14-Demethyllanosterol. 14-Demethyllanosterol + NADP+ <=> 4,4-Dimethyl-5alpha-cholesta-8,14,24-trien-3beta-ol + NADPH + H+ (R05639, EC 1.3.1.70). Catalysed by Delta14-sterol reductase: 18766276, 18771694.
Step 7: 14-Demethyllanosterol <=> 4alpha-Methylzymosterol-4-carboxylate. Reaction R07509. No gene is listed for this step.
Step 8: 4alpha-Methylzymosterol-4-carboxylate <=> 3-Keto-4-methylzymosterol. Reaction R07494. No gene is listed for this step.
Step 9: 3-Keto-4-methylzymosterol <=> 4alpha-Methylzymosterol. Reaction R07495. No gene is listed for this step.
Step 10: 4alpha-Methylzymosterol <=> 4alpha-Carboxy-5alpha-cholesta-8,24-dien-3beta-ol. Reaction R12403. No gene is listed for this step.
Step 11: 4alpha-Carboxy-5alpha-cholesta-8,24-dien-3beta-ol <=> Zymosterone. Reaction R12404. No gene is listed for this step.
Step 12: Zymosterone <=> Zymosterol. Reaction R12405. No gene is listed for this step.
Step 13: Zymosterol <=> 5alpha-Cholest-8-en-3beta-ol. Zymosterol + NADPH + H+ <=> 5alpha-Cholest-8-en-3beta-ol + NADP+ (R07498, EC 1.3.1.72). Catalysed by Delta24-sterol reductase: 18793320.
Step 14: 5alpha-Cholest-8-en-3beta-ol <=> Lathosterol. Lathosterol <=> 5alpha-Cholest-8-en-3beta-ol (R03353, EC 5.3.3.5). Catalysed by cholestenol Delta-isomerase: 18793484.
Step 15: Lathosterol <=> 7-Dehydrocholesterol. Lathosterol + 2 Ferrocytochrome b5 + Oxygen + 2 H+ <=> 7-Dehydrocholesterol + 2 Ferricytochrome b5 + 2 H2O (R07215, EC 1.14.19.20). Catalysed by Delta7-sterol 5-desaturase: 18783760.
Step 16: 7-Dehydrocholesterol <=> Cholesterol. Cholesterol + NAD+ <=> 7-Dehydrocholesterol + NADH + H+ (R01451, EC 1.3.1.21). Catalysed by 7-dehydrocholesterol reductase: 18783828. Alternatively: Cholesterol + NADP+ <=> 7-Dehydrocholesterol + NADPH + H+ (R01456, EC 1.3.1.21). Catalysed by 7-dehydrocholesterol reductase: 18783828.

GPI-anchor biosynthesis, core oligosaccharide (module M00065, partly present)
Step 1: 1-Phosphatidyl-D-myo-inositol <=> (GlcNAc)1 (Ino-P)1. UDP-N-acetyl-D-glucosamine + 1-Phosphatidyl-D-myo-inositol <=> UDP + G00143 (R05916, EC 2.4.1.198). Catalysed by phosphatidylinositol N-acetylglucosaminyltransferase subunit A: 18773549; phosphatidylinositol N-acetylglucosaminyltransferase subunit H: 18770443; phosphatidylinositol N-acetylglucosaminyltransferase subunit C: 18769281; phosphatidylinositol N-acetylglucosaminyltransferase subunit Q: 18779193; phosphatidylinositol N-acetylglucosaminyltransferase subunit P: 18784639; dolichol phosphate-mannose biosynthesis regulatory protein: 18776555.
Step 2: (GlcNAc)1 (Ino-P)1 <=> (GlcN)1 (Ino-P)1. G00143 + H2O <=> G00144 + Acetate (R05917, EC 3.5.1.89). Catalysed by N-acetylglucosaminylphosphatidylinositol deacetylase: 18777426.
Step 3: (GlcN)1 (Ino-P)1 <=> (GlcN)1 (Ino(acyl)-P)1. G00144 + Palmitoyl-CoA <=> G00145 + CoA (R05918, EC 2.3.-.-). Catalysed by glucosaminylphosphatidylinositol acyltransferase: 18776264.
Step 4: (GlcN)1 (Ino(acyl)-P)1 <=> (GlcN)1 (Ino(acyl)-P)1 (Man)1. Dolichyl phosphate D-mannose + G00145 <=> Dolichyl phosphate + G00146 (R05919, EC 2.4.1.-). Catalysed by GPI mannosyltransferase 1 subunit M: 18766602; GPI mannosyltransferase 1 subunit X: 18776414.
Step 5: (GlcN)1 (Ino(acyl)-P)1 (Man)1 <=> (GlcN)1 (Ino(acyl)-P)1 (Man)2. G00146 + Dolichyl phosphate D-mannose <=> G13128 + Dolichyl phosphate (R12350, EC 2.4.1.-). Catalysed by GPI mannosyltransferase 2: 18771944.
Step 6: (GlcN)1 (Ino(acyl)-P)1 (Man)2 <=> (GlcN)1 (Ino(acyl)-P)1 (Man)2 (EtN)1 (P)1. G13128 + Phosphatidylethanolamine <=> G00148 + 1,2-Diacyl-sn-glycerol (R12351, EC 2.7.-.-). Catalysed by GPI ethanolamine phosphate transferase 1: 18781740.
Step 7: (GlcN)1 (Ino(acyl)-P)1 (Man)2 (EtN)1 (P)1 <=> (GlcN)1 (Ino(acyl)-P)1 (Man)3 (EtN)1 (P)1. Dolichyl phosphate D-mannose + G00148 <=> Dolichyl phosphate + G00149 (R05922, EC 2.4.1.-). Catalysed by GPI mannosyltransferase 3: 18790133.
Step 8: (GlcN)1 (Ino(acyl)-P)1 (Man)3 (EtN)1 (P)1 <=> (GlcN)1 (Ino(acyl)-P)1 (Man)3 (EtN)2 (P)2. Phosphatidylethanolamine + G00149 <=> 1,2-Diacyl-sn-glycerol + G13044 (R08107, EC 2.7.-.-). Catalysed by GPI ethanolamine phosphate transferase 2/3 subunit F: 18781784; GPI ethanolamine phosphate transferase 3 subunit O: 18790910.
Step 9: (GlcN)1 (Ino(acyl)-P)1 (Man)3 (EtN)2 (P)2 <=> (GlcN)1 (Ino(acyl)-P)1 (Man)3 (EtN)3 (P)3. Phosphatidylethanolamine + G13044 <=> 1,2-Diacyl-sn-glycerol + G13152 (R12702, EC 2.7.-.-). Catalysed by GPI ethanolamine phosphate transferase 2/3 subunit F: 18781784; ethanolamine phosphate transferase 2 subunit G: 18774546.

Pimeloyl-ACP biosynthesis, BioC-BioH pathway, malonyl-ACP => pimeloyl-ACP (module M00572, partly present)
Step 1: Malonyl-[acyl-carrier protein] <=> Malonyl-[acp] methyl ester. Reaction R09543. No gene is listed for this step.
Step 2: Malonyl-[acp] methyl ester <=> 3-Ketoglutaryl-[acp] methyl ester. Malonyl-[acp] methyl ester + Malonyl-[acyl-carrier protein] <=> 3-Ketoglutaryl-[acp] methyl ester + CO2 + Acyl-carrier protein (R10115, EC 2.3.1.179). Catalysed by 3-oxoacyl-[acyl-carrier-protein] synthase II: 18770245, 18776134, 18780703, 18782491, 18782594.
Step 3: 3-Ketoglutaryl-[acp] methyl ester <=> 3-Hydroxyglutaryl-[acp] methyl ester. 3-Ketoglutaryl-[acp] methyl ester + NADPH + H+ <=> 3-Hydroxyglutaryl-[acp] methyl ester + NADP+ (R10116, EC 1.1.1.100). Catalysed by 3-oxoacyl-[acyl-carrier protein] reductase: 109946285, 18766981, 18777704, 18788054, 18789965.
Step 4: 3-Hydroxyglutaryl-[acp] methyl ester <=> Enoylglutaryl-[acp] methyl ester. 3-Hydroxyglutaryl-[acp] methyl ester <=> Enoylglutaryl-[acp] methyl ester + H2O (R10117, EC 4.2.1.59). Catalysed by 3-hydroxyacyl-[acyl-carrier-protein] dehydratase: 18772902, 18789923.
Step 5: Enoylglutaryl-[acp] methyl ester <=> Glutaryl-[acp] methyl ester. Enoylglutaryl-[acp] methyl ester + NADPH + H+ <=> Glutaryl-[acp] methyl ester + NADP+ (R10118, EC 1.3.1.10). Catalysed by enoyl-[acyl-carrier protein] reductase I: 18770437, 18772294.
Step 6: Glutaryl-[acp] methyl ester <=> 3-Ketopimeloyl-[acp] methyl ester. Glutaryl-[acp] methyl ester + Malonyl-[acyl-carrier protein] <=> 3-Ketopimeloyl-[acp] methyl ester + CO2 + Acyl-carrier protein (R10119, EC 2.3.1.179). Catalysed by 3-oxoacyl-[acyl-carrier-protein] synthase II: 18770245, 18776134, 18780703, 18782491, 18782594.
Step 7: 3-Ketopimeloyl-[acp] methyl ester <=> 3-Hydroxypimeloyl-[acp] methyl ester. 3-Ketopimeloyl-[acp] methyl ester + NADPH + H+ <=> 3-Hydroxypimeloyl-[acp] methyl ester + NADP+ (R10120, EC 1.1.1.100). Catalysed by 3-oxoacyl-[acyl-carrier protein] reductase: 109946285, 18766981, 18777704, 18788054, 18789965.
Step 8: 3-Hydroxypimeloyl-[acp] methyl ester <=> Enoylpimeloyl-[acp] methyl ester. 3-Hydroxypimeloyl-[acp] methyl ester <=> Enoylpimeloyl-[acp] methyl ester + H2O (R10121, EC 4.2.1.59). Catalysed by 3-hydroxyacyl-[acyl-carrier-protein] dehydratase: 18772902, 18789923.
Step 9: Enoylpimeloyl-[acp] methyl ester <=> Pimeloyl-[acyl-carrier protein] methyl ester. Enoylpimeloyl-[acp] methyl ester + NADPH + H+ <=> Pimeloyl-[acyl-carrier protein] methyl ester + NADP+ (R10122, EC 1.3.1.10). Catalysed by enoyl-[acyl-carrier protein] reductase I: 18770437, 18772294.
Step 10: Pimeloyl-[acyl-carrier protein] methyl ester <=> Pimeloyl-[acyl-carrier protein]. Reaction R09725. No gene is listed for this step.

Heme biosynthesis, bacteria, glutamyl-tRNA => coproporphyrin III => heme (module M00926, partly present)
Step 1: L-Glutamyl-tRNA(Glu) <=> (S)-4-Amino-5-oxopentanoate. Reaction R04109 (18767570, 18793314), as in step 2 of module M00121.
Step 2: (S)-4-Amino-5-oxopentanoate <=> 5-Aminolevulinate. Reaction R02272 (18776608), as in step 3 of module M00121.
Step 3: 5-Aminolevulinate <=> Porphobilinogen. Reaction R00036 (18793880), as in step 4 of module M00121.
Step 4: Porphobilinogen <=> Hydroxymethylbilane. Reaction R00084 (18789494), as in step 5 of module M00121.
Step 5: Hydroxymethylbilane <=> Uroporphyrinogen III. Reaction R03165 (18788790), as in step 6 of module M00121.
Step 6: Uroporphyrinogen III <=> Coproporphyrinogen III. Reaction R03197 (18781451, 18784779), as in step 7 of module M00121.
Step 7: Coproporphyrinogen III <=> Coproporphyrin III. Coproporphyrinogen III + 3 Oxygen <=> Coproporphyrin III + 3 Hydrogen peroxide (R04178, EC 1.3.3.15). Catalysed by protoporphyrinogen/coproporphyrinogen III oxidase: 18781707, 18788016.
Step 8: Coproporphyrin III <=> Fe-coproporphyrin III. Fe-coproporphyrin III + 2 H+ <=> Coproporphyrin III + Fe2+ (R11329, EC 4.99.1.9). Catalysed by protoporphyrin/coproporphyrin ferrochelatase: 18775486, 18788392.
Step 9: Fe-coproporphyrin III <=> Heme. Reaction R11522. No gene is listed for this step.

KDO2-lipid A biosynthesis, Raetz pathway, LpxL-LpxM type (module M00060, partly present)
Step 1: UDP-N-acetyl-alpha-D-glucosamine <=> UDP-3-O-(3-hydroxytetradecanoyl)-N-acetylglucosamine. (3R)-3-Hydroxytetradecanoyl-[acyl-carrier protein] + UDP-N-acetyl-alpha-D-glucosamine <=> Acyl-carrier protein + UDP-3-O-(3-hydroxytetradecanoyl)-N-acetylglucosamine (R04567, EC 2.3.1.129). Catalysed by UDP-N-acetylglucosamine acyltransferase: 18769292.
Step 2: UDP-3-O-(3-hydroxytetradecanoyl)-N-acetylglucosamine <=> UDP-3-O-(3-hydroxytetradecanoyl)-D-glucosamine. UDP-3-O-(3-hydroxytetradecanoyl)-N-acetylglucosamine + H2O <=> UDP-3-O-(3-hydroxytetradecanoyl)-D-glucosamine + Acetate (R04587, EC 3.5.1.108). Catalysed by UDP-3-O-[3-hydroxymyristoyl] N-acetylglucosamine deacetylase: 18793382.
Step 3: UDP-3-O-(3-hydroxytetradecanoyl)-D-glucosamine <=> UDP-2,3-bis(3-hydroxytetradecanoyl)glucosamine. UDP-3-O-(3-hydroxytetradecanoyl)-D-glucosamine + (3R)-3-Hydroxytetradecanoyl-[acyl-carrier protein] <=> UDP-2,3-bis(3-hydroxytetradecanoyl)glucosamine + Acyl-carrier protein (R04550, EC 2.3.1.191). Catalysed by UDP-3-O-[3-hydroxymyristoyl] glucosamine N-acyltransferase: 18780904.
Step 4: UDP-2,3-bis(3-hydroxytetradecanoyl)glucosamine <=> Lipid X. Reaction R04549. No gene is listed for this step.
Step 5: UDP-2,3-bis(3-hydroxytetradecanoyl)glucosamine + Lipid X <=> Lipid A disaccharide. UDP-2,3-bis(3-hydroxytetradecanoyl)glucosamine + Lipid X <=> UDP + Lipid A disaccharide (R04606, EC 2.4.1.182). Catalysed by lipid-A-disaccharide synthase: 18783109.
Step 6: Lipid A disaccharide <=> 2,3,2'3'-Tetrakis(3-hydroxytetradecanoyl)-D-glucosaminyl-1,6-beta-D-glucosamine 1,4'-bisphosphate. ATP + Lipid A disaccharide <=> ADP + 2,3,2'3'-Tetrakis(3-hydroxytetradecanoyl)-D-glucosaminyl-1,6-beta-D-glucosamine 1,4'-bisphosphate (R04657, EC 2.7.1.130). Catalysed by tetraacyldisaccharide 4'-kinase: 18780417.
Step 7: 2,3,2'3'-Tetrakis(3-hydroxytetradecanoyl)-D-glucosaminyl-1,6-beta-D-glucosamine 1,4'-bisphosphate <=> 3-Deoxy-D-manno-octulosonyl-lipid IV(A). 2,3,2'3'-Tetrakis(3-hydroxytetradecanoyl)-D-glucosaminyl-1,6-beta-D-glucosamine 1,4'-bisphosphate + CMP-3-deoxy-D-manno-octulosonate <=> 3-Deoxy-D-manno-octulosonyl-lipid IV(A) + CMP (R04658, EC 2.4.99.12). Catalysed by 3-deoxy-D-manno-octulosonic-acid transferase: 18769085.
Step 8: 3-Deoxy-D-manno-octulosonyl-lipid IV(A) <=> KDO2-lipid IVA. 3-Deoxy-D-manno-octulosonyl-lipid IV(A) + CMP-3-deoxy-D-manno-octulosonate <=> KDO2-lipid IVA + CMP (R05074, EC 2.4.99.13). Catalysed by 3-deoxy-D-manno-octulosonic-acid transferase: 18769085.
Step 9: KDO2-lipid IVA <=> Lauroyl-KDO2-lipid IV(A). Reaction R05146. No gene is listed for this step.
Step 10: Lauroyl-KDO2-lipid IV(A) <=> KDO2-lipid A. Reaction R05075. No gene is listed for this step.

Siroheme biosynthesis, glutamyl-tRNA => siroheme (module M00846, partly present)
Step 1: L-Glutamyl-tRNA(Glu) <=> (S)-4-Amino-5-oxopentanoate. Reaction R04109 (18767570, 18793314), as in step 2 of module M00121.
Step 2: (S)-4-Amino-5-oxopentanoate <=> 5-Aminolevulinate. Reaction R02272 (18776608), as in step 3 of module M00121.
Step 3: 5-Aminolevulinate <=> Porphobilinogen. Reaction R00036 (18793880), as in step 4 of module M00121.
Step 4: Porphobilinogen <=> Hydroxymethylbilane. Reaction R00084 (18789494), as in step 5 of module M00121.
Step 5: Hydroxymethylbilane <=> Uroporphyrinogen III. Reaction R03165 (18788790), as in step 6 of module M00121.
Step 6: Uroporphyrinogen III <=> Precorrin 2. 2 S-Adenosyl-L-methionine + Uroporphyrinogen III <=> 2 S-Adenosyl-L-homocysteine + Precorrin 2 (R03194, EC 2.1.1.107). Catalysed by uroporphyrin-III C-methyltransferase: 18771921, 18785204.
Step 7: Precorrin 2 <=> Sirohydrochlorin. Reaction R03947. No gene is listed for this step.
Step 8: Sirohydrochlorin <=> Siroheme. Siroheme + 2 H+ <=> Fe2+ + Sirohydrochlorin (R02864, EC 4.99.1.4). Catalysed by sirohydrochlorin ferrochelatase: 18782578.

Adenine ribonucleotide degradation, AMP => Urate (module M00958, partly present)
Step 1: AMP <=> IMP. AMP + H2O <=> IMP + Ammonia (R00181, EC 3.5.4.6). Catalysed by AMP deaminase: 18772560, 18789902.
Step 2: IMP <=> Inosine. IMP + H2O <=> Inosine + Orthophosphate (R01126, EC 3.1.3.5). Catalysed by 5'/3'-nucleotidase: 18771206, 18783084, 18790958.
Step 3: From the substrate of step 1: AMP <=> Adenosine. AMP + H2O <=> Adenosine + Orthophosphate (R00183, EC 3.1.3.5). Catalysed by 5'/3'-nucleotidase: 18771206, 18783084, 18790958.
Step 4: Adenosine <=> Inosine. Reaction R01560. No gene is listed for this step.
Step 5: Inosine <=> Hypoxanthine. Reaction R01863. No gene is listed for this step.
Step 6: Hypoxanthine <=> Xanthine. Hypoxanthine + NAD+ + H2O <=> Xanthine + NADH + H+ (R01768, EC 1.17.1.4). Catalysed by xanthine dehydrogenase/oxidase: 18780893. Alternatively: Hypoxanthine + Oxygen + H2O <=> Xanthine + Hydrogen peroxide (R01769, EC 1.17.3.2). Catalysed by xanthine dehydrogenase/oxidase: 18780893.
Step 7: Xanthine <=> Urate. Xanthine + NAD+ + H2O <=> Urate + NADH + H+ (R02103, EC 1.17.1.4). Catalysed by xanthine dehydrogenase/oxidase: 18780893. Alternatively: Xanthine + H2O + Oxygen <=> Urate + Hydrogen peroxide (R02107, EC 1.17.3.2). Catalysed by xanthine dehydrogenase/oxidase: 18780893.

Ubiquinone biosynthesis, eukaryotes, 4-hydroxybenzoate + polyprenyl-PP => ubiquinone (module M00128, partly present)
Step 1: 4-Hydroxybenzoate + all-trans-Polyprenyl diphosphate <=> 4-Hydroxy-3-polyprenylbenzoate. all-trans-Polyprenyl diphosphate + 4-Hydroxybenzoate <=> 4-Hydroxy-3-polyprenylbenzoate + Diphosphate (R05000, EC 2.5.1.39). Catalysed by 4-hydroxybenzoate polyprenyltransferase: 18781045, 18789410, 18793931.
Step 2: 4-Hydroxy-3-polyprenylbenzoate <=> 3,4-Dihydroxy-5-polyprenylbenzoate. 4-Hydroxy-3-polyprenylbenzoate + 2 Reduced [2Fe-2S] ferredoxin + Oxygen + 2 H+ <=> 3,4-Dihydroxy-5-polyprenylbenzoate + 2 Oxidized [2Fe-2S] ferredoxin + H2O (R08770, EC 1.14.15.45). Catalysed by 4-hydroxy-3-polyprenylbenzoate 5-hydroxylase / 2-methoxy-6-polyprenylphenol 4-hydroxylase: 18777467.
Step 3: 3,4-Dihydroxy-5-polyprenylbenzoate <=> 3-Methoxy-4-hydroxy-5-polyprenylbenzoate. 3,4-Dihydroxy-5-polyprenylbenzoate + S-Adenosyl-L-methionine <=> 3-Methoxy-4-hydroxy-5-polyprenylbenzoate + S-Adenosyl-L-homocysteine (R08771, EC 2.1.1.114). Catalysed by polyprenyldihydroxybenzoate methyltransferase / 3-demethylubiquinol 3-O-methyltransferase: 18784017.
Step 4: 3-Methoxy-4-hydroxy-5-polyprenylbenzoate <=> 2-Polyprenyl-6-methoxyphenol. 3-Methoxy-4-hydroxy-5-polyprenylbenzoate <=> 2-Polyprenyl-6-methoxyphenol + CO2 (R08772, EC 4.1.1.130). Catalysed by 4-hydroxy-3-methoxy-5-polyprenylbenzoate decarboxylase: 18792294.
Step 5: 2-Polyprenyl-6-methoxyphenol <=> 2-Methoxy-6-all-trans-polyprenyl-1,4-benzoquinol. 2-Polyprenyl-6-methoxyphenol + 2 Reduced [2Fe-2S] ferredoxin + Oxygen + 2 H+ <=> 2-Methoxy-6-all-trans-polyprenyl-1,4-benzoquinol + 2 Oxidized [2Fe-2S] ferredoxin + H2O (R13426, EC 1.14.15.46). Catalysed by 4-hydroxy-3-polyprenylbenzoate 5-hydroxylase / 2-methoxy-6-polyprenylphenol 4-hydroxylase: 18777467.
Step 6: 2-Methoxy-6-all-trans-polyprenyl-1,4-benzoquinol <=> 5-Methoxy-2-methyl-3-(all-trans-polyprenyl)benzene-1,4-diol. S-Adenosyl-L-methionine + 2-Methoxy-6-all-trans-polyprenyl-1,4-benzoquinol <=> S-Adenosyl-L-homocysteine + 5-Methoxy-2-methyl-3-(all-trans-polyprenyl)benzene-1,4-diol (R09737, EC 2.1.1.201). Catalysed by 2-methoxy-6-polyprenyl-1,4-benzoquinol methylase: 18780666.
Step 7: 5-Methoxy-2-methyl-3-(all-trans-polyprenyl)benzene-1,4-diol => 2-Polyprenyl-3-methyl-6-methoxy-1,4-benzoquinone. Reaction R13456. No gene is listed for this step.
Step 8: 2-Polyprenyl-3-methyl-6-methoxy-1,4-benzoquinone <=> 2-Polyprenyl-3-methyl-5-hydroxy-6-methoxy-1,4-benzoquinone. Reaction R13408. No gene is listed for this step.
Step 9: 2-Polyprenyl-3-methyl-5-hydroxy-6-methoxy-1,4-benzoquinone <=> Ubiquinone. 2-Polyprenyl-3-methyl-5-hydroxy-6-methoxy-1,4-benzoquinone + S-Adenosyl-L-methionine <=> Ubiquinone + S-Adenosyl-L-homocysteine (R08781, EC 2.1.1.64). Catalysed by polyprenyldihydroxybenzoate methyltransferase / 3-demethylubiquinol 3-O-methyltransferase: 18784017.

Malonate semialdehyde pathway, propanoyl-CoA => acetyl-CoA (module M00013, partly present)
Step 1: Propanoyl-CoA <=> Propenoyl-CoA. Propanoyl-CoA + Oxygen <=> Propenoyl-CoA + Hydrogen peroxide (R12356, EC 1.3.3.6). Catalysed by acyl-CoA oxidase: 18769254, 18774067, 18775205, 18776752, 18779762.
Step 2: Propenoyl-CoA <=> 3-Hydroxypropionyl-CoA. 3-Hydroxypropionyl-CoA <=> Propenoyl-CoA + H2O (R03045, EC 4.2.1.17). Catalysed by enoyl-CoA hydratase: 18793057.
Step 3: 3-Hydroxypropionyl-CoA <=> 3-Hydroxypropanoate. 3-Hydroxypropanoate + CoA <=> 3-Hydroxypropionyl-CoA + H2O (R03158, EC 3.1.2.4). Catalysed by 3-hydroxyisobutyryl-CoA hydrolase: 18769335, 18781659, 18782386, 18784775, 18785631, 18785775, 18791833.
Step 4: 3-Hydroxypropanoate <=> 3-Oxopropanoate. 3-Hydroxypropanoate + NAD+ <=> 3-Oxopropanoate + NADH + H+ (R01608, EC 1.1.1.59). Catalysed by 3-hydroxyisobutyrate/3-hydroxypropionate dehydrogenase: 18780443.
Step 5: 3-Oxopropanoate <=> Acetyl-CoA. 3-Oxopropanoate + CoA + NAD+ <=> Acetyl-CoA + CO2 + NADH + H+ (R00705, EC 1.2.1.18, 1.2.1.27). Catalysed by malonate-semialdehyde dehydrogenase (acetylating) / methylmalonate-semialdehyde dehydrogenase: 18766536, 18766983, 18773680. Alternatively: 3-Oxopropanoate + CoA + NADP+ <=> Acetyl-CoA + CO2 + NADPH + H+ (R00706, EC 1.2.1.18). Catalysed by malonate-semialdehyde dehydrogenase (acetylating) / methylmalonate-semialdehyde dehydrogenase: 18766536, 18766983, 18773680.

Purine degradation, xanthine => urea (module M00546, partly present)
Step 1: Xanthine <=> Urate. Reaction R02103 (18780893), as in step 7 of module M00958. Alternatively: Reaction R02107 (18780893), as in step 7 of module M00958.
Step 2: Urate <=> 5-Hydroxyisourate. Urate + Oxygen + H2O <=> 5-Hydroxyisourate + Hydrogen peroxide (R02106, EC 1.7.3.3). Catalysed by urate oxidase: 18778286.
Step 3: 5-Hydroxyisourate <=> 5-Hydroxy-2-oxo-4-ureido-2,5-dihydro-1H-imidazole-5-carboxylate. 5-Hydroxyisourate + H2O <=> 5-Hydroxy-2-oxo-4-ureido-2,5-dihydro-1H-imidazole-5-carboxylate (R06601, EC 3.5.2.17). Catalysed by 5-hydroxyisourate hydrolase / 2-oxo-4-hydroxy-4-carboxy-5-ureidoimidazoline decarboxylase: 18784742.
Step 4: 5-Hydroxy-2-oxo-4-ureido-2,5-dihydro-1H-imidazole-5-carboxylate <=> (S)-Allantoin. 5-Hydroxy-2-oxo-4-ureido-2,5-dihydro-1H-imidazole-5-carboxylate <=> (S)-Allantoin + CO2 (R06604, EC 4.1.1.97). Catalysed by 5-hydroxyisourate hydrolase / 2-oxo-4-hydroxy-4-carboxy-5-ureidoimidazoline decarboxylase: 18784742.
Step 5: (S)-Allantoin <=> Allantoate. (S)-Allantoin + H2O <=> Allantoate (R02425, EC 3.5.2.5). Catalysed by allantoinase: 18779112.
Step 6: Allantoate <=> Urea. Reaction R02422. No gene is listed for this step.

Thiamine biosynthesis, plants, AIR (+ NAD+) => TMP/thiamine/TPP (module M00897, partly present)
Step 1: Glycine + NAD+ <=> ADP-5-ethyl-4-methylthiazole-2-carboxylate. NAD+ + Glycine + [Protein]-L-cysteine <=> ADP-5-ethyl-4-methylthiazole-2-carboxylate + Nicotinamide + [Protein]-dehydroalanine + 3 H2O (R10685, EC 2.4.2.60). Catalysed by cysteine-dependent adenosine diphosphate thiazole synthase: 18780719.
Step 2: ADP-5-ethyl-4-methylthiazole-2-carboxylate <=> 2-(2-Carboxy-4-methylthiazol-5-yl)ethyl phosphate. Reaction R10711. No gene is listed for this step.
Step 3: New starting compound: Aminoimidazole ribotide <=> 4-Amino-2-methyl-5-(phosphooxymethyl)pyrimidine. Reaction R03472. No gene is listed for this step.
Step 4: 4-Amino-2-methyl-5-(phosphooxymethyl)pyrimidine <=> 4-Amino-5-hydroxymethyl-2-methylpyrimidine diphosphate. Reaction R04509 (18788773), as in step 3 of module M00899.
Step 5: 4-Amino-5-hydroxymethyl-2-methylpyrimidine diphosphate + 2-(2-Carboxy-4-methylthiazol-5-yl)ethyl phosphate <=> Thiamin monophosphate. 4-Amino-5-hydroxymethyl-2-methylpyrimidine diphosphate + 2-(2-Carboxy-4-methylthiazol-5-yl)ethyl phosphate <=> Thiamin monophosphate + Diphosphate + CO2 (R10712, EC 2.5.1.3). Catalysed by hydroxymethylpyrimidine kinase / phosphomethylpyrimidine kinase / thiamine-phosphate diphosphorylase: 18788773.
